One subsystem of SRR9222178.asm1 (Gibbons-Lab/2021_microbiome_course_data), a genome-scale metabolic model of an organism or community that the file does not name: 65 reactions and 8 genes.
The model file names no subsystems; reactions are grouped by the subsystem or pathway that their identifiers have in BiGG, VMH, KEGG or MetaCyc, so a group may be only a fragment of its pathway.

- 3 hydroxy 11Z octadecenyl CoA <-> H2O + Trans cis octadeca 2 11 dienoyl CoA in the cytosol. 3 hydroxyacyl CoA dehydratase  3 hydroxy  11Z  octadecenyl CoA, encoded by k141_118_90.
- FAD + Vaccenyl coenzyme A <-> FADH2 + Trans cis octadeca 2 11 dienoyl CoA in the cytosol. Acyl CoA dehydrogenase  vaccenyl CoA, no gene assigned.
- 3 Hydroxy 4Z decenoyl CoA <-> 2 trans 4 cis decadienoyl CoA + H2O in the cytosol. 3 hydroxyacyl CoA dehydratase  3 hydroxy  4Z  decenyl CoA, encoded by k141_118_90.
- H2O + Linoleic coenzyme A -> CoA + H+ + Linoleic acid (all cis C18:2) n-6 in the cytosol. Linoleoyl-CoA hydrolase (18:2(9Z,12Z)) (EC 3.1.2.2), no gene assigned. Rhea 40143, 40144; KEGG R08177; MetaNetX MNXR99136.
- ATP + CoA + Tetradecenoate (n-C14:1) -> AMP + Diphosphate + Tetradecenoyl-CoA (n-C14:1CoA) in the cytosol. Fatty acid  CoA ligase  tetradecenoate (EC 6.2.1.3), encoded by k141_0_5 or k141_0_83 or k141_120_4 or k141_135_94. MetaNetX MNXR99148.
- ATP [cytosol] + CoA [cytosol] + H+ [periplasm] + Vaccenic acid [periplasm] -> AMP [cytosol] + H+ [cytosol] + Diphosphate [cytosol] + Vaccenyl coenzyme A [cytosol]. Fatty acid CoA ligase  octadecenoate transport via vectoral Co A coupling, encoded by k141_135_94.
- H2O + Vaccenyl coenzyme A -> CoA + H+ + Vaccenic acid in the cytosol. Palmitoyl Coenzyme A Hydrolase, no gene assigned.
- ATP + CoA + Hexanoate (n-C6:0) -> AMP + Hexanoyl-CoA (n-C6:0CoA) + Diphosphate in the cytosol. Fatty acid  CoA ligase  hexanoate, encoded by k141_135_94.
- ATP [cytosol] + CoA [cytosol] + H+ [periplasm] + Heptanoate [periplasm] -> AMP [cytosol] + H+ [cytosol] + Heptanoyl-COA [cytosol] + Diphosphate [cytosol]. Fatty acid  CoA ligase  heptanoate transport via vectoral Co A coupling, encoded by k141_135_94.
- FAD + Heptanoyl-COA + 2 H+ <-> FADH2 + Hep 2 enoyl CoA in the cytosol. Acyl CoA dehydrogenase  heptanoyl CoA, no gene assigned.
- H2O + Hep 2 enoyl CoA <-> 3 Hydroxyheptanoyl CoA in the cytosol. 3 hydroxyacyl CoA dehydratase  3 hydroxyheptanoyl CoA, encoded by k141_118_90.
- 3 Hydroxyheptanoyl CoA + NAD+ -> 3 oxoheptanoyl CoA + H+ + NADH in the cytosol. 3 hydroxyacyl CoA dehydrogenase   3 oxoheptaryl CoA, no gene assigned.
- H2O + Heptanoyl-COA -> CoA + H+ + Heptanoate in the cytosol. Fatty acid CoA thioesterase  heptanoate, no gene assigned.
- ATP + CoA + Heptanoate -> AMP + Heptanoyl-COA + Diphosphate in the cytosol. Acyl-CoA synthetase (7:0), encoded by k141_120_3 or k141_120_4 or k141_135_94.
- ATP [cytosol] + CoA [cytosol] + H+ [periplasm] + Nonanoate [periplasm] -> AMP [cytosol] + H+ [cytosol] + Nonanoyl CoA [cytosol] + Diphosphate [cytosol]. Fatty acid  CoA ligase  nonanoic acid transport via vectoral Co A coupling, encoded by k141_135_94.
- FAD + Nonanoyl CoA <-> FADH2 + Nona 2 enoyl CoA + 2 H+ in the cytosol. Acyl CoA dehydrogenase  nonanoyl CoA, no gene assigned.
- H2O + Nona 2 enoyl CoA <-> 3 Hydroxynonanoyl CoA in the cytosol. 3 hydroxyacyl CoA dehydratase  3 hydroxynonanoyl CoA, encoded by k141_118_90.
- 3 Hydroxynonanoyl CoA + NAD+ -> 3 Oxononanoyl CoA + H+ + NADH in the cytosol. 3 hydroxyacyl CoA dehydrogenase  3 oxononaryl CoA, no gene assigned.
- H2O + Nonanoyl CoA -> CoA + H+ + Nonanoate in the cytosol. Fatty acid CoA thioesterase  nonanoate, no gene assigned.
- ATP + CoA + Nonanoate -> AMP + Nonanoyl CoA + Diphosphate in the cytosol. Fatty acid  CoA ligase  nonanoic acid, encoded by k141_135_94.
- ATP [cytosol] + CoA [cytosol] + H+ [periplasm] + 10 Phenyldecanoic acid [periplasm] -> AMP [cytosol] + H+ [cytosol] + Phenyl Decanoyl CoA Phe C100CoA [cytosol] + Diphosphate [cytosol]. Fatty acid  CoA ligase  Phenyl decanoate transport via vectoral Co A coupling, encoded by k141_135_94.
- FAD + Phenyl Decanoyl CoA Phe C100CoA + 2 H+ <-> FADH2 + Phenyl deca 2 enoyl CoA in the cytosol. Acyl CoA dehydrogenase  Phenyldecanoyl CoA, no gene assigned.
- H2O + Phenyl deca 2 enoyl CoA <-> 3 Hydroxyphenyldecanoyl CoA in the cytosol. 3 hydroxyacyl CoA dehydratase  3 hydroxyphenyldecanoyl CoA, encoded by k141_118_90.
- 3 Hydroxyphenyldecanoyl CoA + NAD+ -> 3 Oxophenyldecanoyl CoA + H+ + NADH in the cytosol. 3 hydroxyacyl CoA dehydrogenase  3 oxophenydecanoyl CoA, no gene assigned.
- ATP [cytosol] + CoA [cytosol] + H+ [periplasm] + 5 phenylvaleric acid [periplasm] -> AMP [cytosol] + H+ [cytosol] + Diphosphate [cytosol] + Phenyl Pentanoyl CoA Phe C50CoA [cytosol]. Fatty acid  CoA ligase  Phenyl pentanoate transport via vectoral Co A coupling, encoded by k141_135_94.
- FAD + Phenyl Pentanoyl CoA Phe C50CoA + 2 H+ <-> FADH2 + Phenyl pent 2 enoyl CoA in the cytosol. Acyl CoA dehydrogenase  Phenylpentanoyl CoA, no gene assigned.
- H2O + Phenyl pent 2 enoyl CoA <-> 3 Hydroxyphenylpentanoyl CoA in the cytosol. 3 hydroxyacyl CoA dehydratase  3 hydroxyphenylpentanoyl CoA, encoded by k141_118_90.
- 3 Hydroxyphenylpentanoyl CoA + NAD+ -> 3 Oxophenylpentanoyl CoA + H+ + NADH in the cytosol. 3 hydroxyacyl CoA dehydrogenase  3 oxophenypentanoyl CoA, no gene assigned.
- ATP [cytosol] + CoA [cytosol] + H+ [periplasm] + 6 Phenylhexanoic acid [periplasm] -> AMP [cytosol] + H+ [cytosol] + Phenyl Hexanoyl CoA Phe C160CoA [cytosol] + Diphosphate [cytosol]. Fatty acid  CoA ligase  Phenyl hexanoate transport via vectoral Co A coupling, encoded by k141_135_94.
- FAD + Phenyl Hexanoyl CoA Phe C160CoA + 2 H+ <-> FADH2 + Phenyl hexa 2 enoyl CoA in the cytosol. Acyl CoA dehydrogenase  Phenylhexanoyl CoA, no gene assigned.
- H2O + Phenyl hexa 2 enoyl CoA <-> 3 Hydroxyphenylhexanoyl CoA in the cytosol. 3 hydroxyacyl CoA dehydratase  3 hydroxyphenylhexanoyl CoA, encoded by k141_118_90.
- 3 Hydroxyphenylhexanoyl CoA + NAD+ -> 3 Oxophenylhexanoyl CoA + H+ + NADH in the cytosol. 3 hydroxyacyl CoA dehydrogenase  3 oxophenyhexanoyl CoA, no gene assigned.
- ATP [cytosol] + CoA [cytosol] + H+ [periplasm] + 7 Phenylheptanoic acid [periplasm] -> AMP [cytosol] + H+ [cytosol] + Phenyl Heptanoyl CoA Phe C70CoA [cytosol] + Diphosphate [cytosol]. Fatty acid  CoA ligase  Phenyl heptanoate transport via vectoral Co A coupling, encoded by k141_135_94.
- FAD + Phenyl Heptanoyl CoA Phe C70CoA + 2 H+ <-> FADH2 + Phenyl hepta 2 enoyl CoA in the cytosol. Acyl CoA dehydrogenase  Phenylheptanoyl CoA, no gene assigned.
- H2O + Phenyl hepta 2 enoyl CoA <-> 3 Hydroxyphenylheptanoyl CoA in the cytosol. 3 hydroxyacyl CoA dehydratase  3 hydroxyphenylheptanoyl CoA, encoded by k141_118_90.
- 3 Hydroxyphenylheptanoyl CoA + NAD+ -> 3 Oxophenylheptanoyl CoA + H+ + NADH in the cytosol. 3 hydroxyacyl CoA dehydrogenase  3 oxophenyheptanoyl CoA, no gene assigned.
- ATP [cytosol] + CoA [cytosol] + H+ [periplasm] + 8 Phenyloctanoic acid [periplasm] -> AMP [cytosol] + H+ [cytosol] + Phenyl Octanoyl CoA Phe C80CoA [cytosol] + Diphosphate [cytosol]. Fatty acid  CoA ligase  Phenyl octanoate transport via vectoral Co A coupling, encoded by k141_135_94.
- FAD + Phenyl Octanoyl CoA Phe C80CoA + 2 H+ <-> FADH2 + Phenyl octa 2 enoyl CoA in the cytosol. Acyl CoA dehydrogenase  Phenyloctanoyl CoA, no gene assigned.
- H2O + Phenyl octa 2 enoyl CoA <-> 3 Hydroxyphenyloctanoyl CoA in the cytosol. 3 hydroxyacyl CoA dehydratase  3 hydroxyphenyloctanoyl CoA, encoded by k141_118_90.
- 3 Hydroxyphenyloctanoyl CoA + NAD+ -> 3 Oxophenyloctanoyl CoA + H+ + NADH in the cytosol. 3 hydroxyacyl CoA dehydrogenase  3 oxophenyoctanoyl CoA, no gene assigned.
- ATP [cytosol] + CoA [cytosol] + H+ [periplasm] + 9 Phenylnonanoic acid [periplasm] -> AMP [cytosol] + H+ [cytosol] + Phenyl nonanoyl CoA Phe C90CoA [cytosol] + Diphosphate [cytosol]. Fatty acid  CoA ligase  Phenyl nonanoate transport via vectoral Co A coupling, encoded by k141_135_94.
- FAD + Phenyl nonanoyl CoA Phe C90CoA + 2 H+ <-> FADH2 + Phenyl nona 2 enoyl CoA in the cytosol. Acyl CoA dehydrogenase  Phenylnonanoyl CoA, no gene assigned.
- H2O + Phenyl nona 2 enoyl CoA <-> 3 Hydroxyphenylnonanoyl CoA in the cytosol. 3 hydroxyacyl CoA dehydratase  3 hydroxyphenylnonanoyl CoA, encoded by k141_118_90.
- 3 Hydroxyphenylnonanoyl CoA + NAD+ -> 3 Oxophenylnonanoyl CoA + H+ + NADH in the cytosol. 3 hydroxyacyl CoA dehydrogenase  3 oxophenynonanoyl CoA, no gene assigned.
- 6 acetylthiohexanoic acid [periplasm] + ATP [cytosol] + CoA [cytosol] + H+ [periplasm] -> 6 Acetylthiohexanoyl CoA [cytosol] + AMP [cytosol] + H+ [cytosol] + Diphosphate [cytosol]. Fatty acid  CoA ligase  6 acetylthiohexanoate transport via vectoral Co A coupling, encoded by k141_135_94.
- 6 Acetylthiohexanoyl CoA + FAD + 2 H+ <-> 6 acetylthiohex 2 enoyl CoA + FADH2 in the cytosol. Acyl CoA dehydrogenase  6 acetylthiohexanoyl CoA, no gene assigned.
- 6 acetylthiohex 2 enoyl CoA + H2O <-> 3 Hydroxy 6 acetylthiohexanoyl CoA in the cytosol. 3 hydroxyacyl CoA dehydratase  3 hydroxy 6 acetylthiohexanoyl CoA, encoded by k141_118_90.
- 3 Hydroxy 6 acetylthiohexanoyl CoA + NAD+ -> 3 Oxo 6 acetylthiohexanoyl CoA + H+ + NADH in the cytosol. 3 hydroxyacyl CoA dehydrogenase  3 oxo 6acetylthiohexanoyl CoA, no gene assigned.
- 3 hydroxy 11Z octadecenyl CoA + NAD+ -> 3 oxo 11Z octadecenyl CoA + H+ + NADH in the cytosol. 3 hydroxyacyl CoA dehydrogenase  3 oxo  11Z  octadecenyl CoA, no gene assigned.
- 3 oxo 11Z octadecenyl CoA + CoA -> Acetyl-CoA + Hexadecenoyl-CoA (n-C16:1CoA) in the cytosol. Acetyl CoA C acyltransferase  cis hexadec 9 enoyl CoA, no gene assigned.
- Acetyl-CoA + 8 H+ + 3 Malonyl CoA + 6 NADPH -> 3 CO2 + 4 CoA + 2 H2O + 6 NADP+ + Octanoate (n-C8:0) in the cytosol. Fatty acid synthase  n C80   lumped reaction (EC 2.3.1.85), encoded by k141_143_10. MetaNetX MNXR99416.
- 3 H+ + Malonyl CoA + 2 NADPH + Octanoate (n-C8:0) -> CO2 + CoA + Decanoate (n-C10:0) + H2O + 2 NADP+ in the cytosol. Fatty acid synthase  n C100 (EC 2.3.1.85), encoded by k141_143_10. MetaNetX MNXR99382.
- Decanoate (n-C10:0) + 3 H+ + Malonyl CoA + 2 NADPH -> CO2 + CoA + Dodecanoate (n-C12:0) + H2O + 2 NADP+ in the cytosol. Fatty acid synthase  n C120 (EC 2.3.1.85), encoded by k141_143_10. MetaNetX MNXR99386.
- Dodecanoate (n-C12:0) + 3 H+ + Malonyl CoA + 2 NADPH -> CO2 + CoA + H2O + 2 NADP+ + Tetradecanoate (n-C14:0) in the cytosol. Fatty acid synthase  n C140 (EC 2.3.1.85), encoded by k141_143_10 or k141_182_133. MetaNetX MNXR99390.
- ATP + 7 CoA + 6 FAD + 6 H2O + 6 NAD+ + Tetradecanoate (n-C14:0) -> 7 Acetyl-CoA + AMP + 6 FADH2 + 6 H+ + 6 NADH + Diphosphate in the cytosol. Fatty acid oxidation (tetradecanoate), no gene assigned. MetaNetX MNXR99245.
- 3 H+ + Malonyl CoA + 2 NADPH + Tetradecanoate (n-C14:0) -> CO2 + CoA + H2O + Hexadecanoate (n-C16:0) + 2 NADP+ in the cytosol. Fatty acid synthase  n C160 (EC 2.3.1.85), encoded by k141_143_10. MetaNetX MNXR99396.
- 3 H+ + Hexadecanoate (n-C16:0) + Malonyl CoA + 2 NADPH -> CO2 + CoA + H2O + 2 NADP+ + Octadecanoate (n-C18:0) in the cytosol. Fatty acid synthase  n C180 (EC 2.3.1.85), encoded by k141_143_10. MetaNetX MNXR99402.
- ATP + 9 CoA + 8 FAD + 8 H2O + 8 NAD+ + Octadecanoate (n-C18:0) -> 9 Acetyl-CoA + AMP + 8 FADH2 + 8 H+ + 8 NADH + Diphosphate in the cytosol. Fatty acid oxidation (octadecanoate), no gene assigned. MetaNetX MNXR99259.
- 4 H+ + Hexadecanoate (n-C16:0) + Malonyl CoA + 3 NADPH + O2 -> CO2 + CoA + 3 H2O + 3 NADP+ + Octadecenoate (n-C18:1) in the cytosol. Fatty acid synthase  n C181, encoded by k141_143_10. MetaNetX MNXR99406.
- 4 H+ + Malonyl CoA + 3 NADPH + O2 + Tetradecanoate (n-C14:0) -> CO2 + CoA + 3 H2O + Hexadecenoate (n-C16:1) + 3 NADP+ in the cytosol. Fatty acid synthase  n C161, encoded by k141_143_10. MetaNetX MNXR99400.
- ATP + 8 CoA + 6 FAD + 7 H2O + Hexadecenoate (n-C16:1) + 7 NAD+ -> 8 Acetyl-CoA + AMP + 6 FADH2 + 7 H+ + 7 NADH + Diphosphate in the cytosol. FAO11, no gene assigned. MetaNetX MNXR99247.
- ATP + CoA + Dodecanoate (n-C12:0) -> AMP + Dodecanoyl-CoA (n-C12:0CoA) + Diphosphate in the cytosol. Long-Chain-Fatty-Acid Coenzyme A Ligase, encoded by k141_0_5 or k141_0_83 or k141_120_4 or k141_135_94.
- 3 Hydroxy 4Z decenoyl CoA + NAD+ -> 3 oxo 4Z decenoyl CoA + H+ + NADH in the cytosol. 3 hydroxyacyl CoA dehydrogenase  3 oxo  4Z  decenyl CoA, no gene assigned.
- H2O + Pentanoyl-CoA -> CoA + H+ + Pentanoate in the cytosol. Fatty acid CoA thioesterase  pentanoate, no gene assigned.
- ATP + CoA + Pentanoate -> AMP + Diphosphate + Pentanoyl-CoA in the cytosol. Fatty acid  CoA ligase  pentanoate, encoded by k141_135_94.

Genes: k141_118_90, k141_0_5, k141_0_83, k141_120_4, k141_135_94, k141_120_3, k141_143_10, k141_182_133

Subsystem: Fatty Acid Metabolism